Vitamin B6 metabolism in an organism or community that the file does not name
Subsystem of bin20.fa_assembly.RAST.mdl (vicru93/Community-scale-metabolic-modelling-in-AD), a genome-scale metabolic model of an organism or community that the file does not name. It holds 3 reactions and 8 genes.
The model file names no subsystems; reactions are grouped by the subsystem or pathway that their identifiers have in BiGG, VMH, KEGG or MetaCyc, so a group may be only a fragment of its pathway.

- NAD + 4-(Phosphonooxy)-threonine <-> NADH + H+ + 2-Amino-3-oxo-4-phosphonooxybutyrate in the cytosol. NAD-dependent threonine 4-phosphate dehydrogenase (EC 1.1.1.262), encoded by bin20.fa_assembly.RAST.CDS.1431 and bin20.fa_assembly.RAST.CDS.1431_mRNA.
- H2O + 4-(Phosphonooxy)-threonine -> Phosphate + 4-Hydroxy-L-threonine in the cytosol. O-Phospho-4-hydroxy-L-threonine phospho-lyase (adding water) (EC 4.2.3.1), encoded by bin20.fa_assembly.RAST.CDS.1958 and bin20.fa_assembly.RAST.CDS.1958_mRNA.
- L-Glutamine + Glyceraldehyde3-phosphate + D-Ribulose5-phosphate -> 3 H2O + Phosphate + Pyridoxal phosphate + L-Glutamate + H+ in the cytosol. Pyridoxal 5-phosphate synthase, encoded by bin20.fa_assembly.RAST.CDS.515_mRNA and bin20.fa_assembly.RAST.CDS.516_mRNA and bin20.fa_assembly.RAST.CDS.516 and bin20.fa_assembly.RAST.CDS.515.